D-Arginine and D-ornithine metabolism in Veillonella sp. CAG:933 (metagenomic species pangenome msp_0483)
Subsystem of Gut microbiome atlas model msp_0483, a genome-scale metabolic model of Veillonella sp. CAG:933 (metagenomic species pangenome msp_0483). It holds 3 reactions.
The model file names no subsystems; reactions are grouped by the subsystem or pathway that their identifiers have in BiGG, VMH, KEGG or MetaCyc, so a group may be only a fragment of its pathway.

1. D-threo-2,4-diaminopentanoate:NADP+ oxidoreductase(phosphorylating) (rxn02931), EC 1.2.1.12, 1.4.1.12
   H2O + NADP + 2,4-Diaminopentanoate <=> NADPH + NH3 + H+ + 2-Amino-4-oxopentanoate  (cytosol)

2. D-Ornithine:2-oxoglutarate aminotransferase (rxn06168), EC 2.6.1.21
   D-Ornithine + 2-Oxo acid <=> H+ + 2-Oxo-5-aminovalerate + D-Amino acid  (cytosol)

3. D-Arginine:2-oxoglutarate aminotransferase (rxn06281), EC 2.6.1.21
   D-Arginine + 2-Oxo acid <=> H+ + 2-Oxo-5-guanidinopentanoate + D-Amino acid  (cytosol)